Riboflavin metabolism in Pseudomonas putida KT2440
Subsystem of Published model iJN746, a genome-scale metabolic model of Pseudomonas putida KT2440. It holds 2 reactions and 4 genes.
The model file names no subsystems; reactions are grouped by the subsystem or pathway that their identifiers have in BiGG, VMH, KEGG or MetaCyc, so a group may be only a fragment of its pathway.

1. GTP cyclohydrolase II (GTPCII)
   GTP + 3 H2O => 2,5-Diamino-6-hydroxy-4-(5'-phosphoribosylamino)-pyrimidine + Formate + 2 H+ + Diphosphate  (cytosol)
   Genes: PP_0516 or PP_0522 or PP_3813

2. diaminohydroxyphosphoribosylaminopyrimidine deaminase (DHPPDA)
   2,5-Diamino-6-hydroxy-4-(5'-phosphoribosylamino)-pyrimidine + H2O + H+ => 5-Amino-6-(5'-phosphoribosylamino)uracil + Ammonium  (cytosol)
   Genes: PP_0514